Pathway: Degradation of aromatic compounds - Tupaia chinensis (Chinese tree shrew)
KEGG pathway tup01220
Organism: Tupaia chinensis (Chinese tree shrew) (Eukaryotes > Animals > Mammals > Scandentia)
Projected from a reference pathway through KEGG orthologs, so not all of it need apply to this organism.
Class: Pathway map

Reactions:
epsilon-Caprolactone => 6-Hydroxyhexanoic acid. epsilon-Caprolactone + H2O <=> 6-Hydroxyhexanoic acid (R03751, EC 3.1.1.17). Catalysed by gluconolactonase: RGN (102474325), 102479824.
6-Hydroxyhexanoic acid => Adipate semialdehyde. 6-Hydroxyhexanoic acid + NADP+ <=> Adipate semialdehyde + NADPH + H+ (R05231, EC 1.1.1.2). Catalysed by alcohol dehydrogenase (NADP+): AKR1A1 (102474258).
1-Hydroxymethylnaphthalene => 1-Naphthaldehyde. 1-Hydroxymethylnaphthalene + NAD+ <=> 1-Naphthaldehyde + NADH + H+ (R06917, EC 1.1.1.1). Catalysed by S-(hydroxymethyl)glutathione dehydrogenase / alcohol dehydrogenase: ADH5 (102485893).
(2-Naphthyl)methanol => 2-Naphthaldehyde. (2-Naphthyl)methanol + NAD+ <=> 2-Naphthaldehyde + NADH + H+ (R06927, EC 1.1.1.1). Catalysed by S-(hydroxymethyl)glutathione dehydrogenase / alcohol dehydrogenase: ADH5.
